ecModel (SysBioChalmers/EnzymeConstrained_humanModels): Transport reactions (part 1 of 14)
Organism: Homo sapiens
3361 reactions and 357 genes.

1. HMR_7300
   (alpha-D-mannosyl)7-beta-D-mannosyl-diacetylchitobiosyl-L-asparagine, isoform B (protein) [endoplasmic reticulum] → (alpha-D-mannosyl)7-beta-D-mannosyl-diacetylchitobiosyl-L-asparagine, isoform B (protein) [Golgi apparatus]

2. HMR 1744
   5beta-cholestan-3alpha,7alpha,12alpha,24(S)-tetrol [cytosol] → 5beta-cholestan-3alpha,7alpha,12alpha,24(S)-tetrol [mitochondria]

3. HMR 1745
   5beta-cholestan-3alpha,7alpha,24(S)-triol [cytosol] → 5beta-cholestan-3alpha,7alpha,24(S)-triol [mitochondria]

4. HMR 1752
   tetraHCA [mitochondria] → tetraHCA [cytosol]

5. HMR 1753
   3,7,24THCA [mitochondria] → 3,7,24THCA [cytosol]

6. HMR 1758
   25(R)TetraHCA-CoA [cytosol] → 25(R)TetraHCA-CoA [peroxisome]

7. HMR 1759
   3,7,24THCA-CoA [cytosol] → 3,7,24THCA-CoA [peroxisome]

8. HMR_0004
   1-acylglycerol-chylomicron pool [extracellular] → 1-acylglycerol-chylomicron pool [cytosol]

9. HMR_0009
   1-acylglycerol-VLDL pool [extracellular] → 1-acylglycerol-VLDL pool [cytosol]

10. HMR 0015
   NEFA blood pool in → 0.0048 (10Z)-heptadecenoic acid + 0.0016 (11Z,14Z)-eicosadienoic acid + 0.0016 (11Z,14Z,17Z)-eicosatrienoic acid + 0.0001 (13Z)-eicosenoic acid + 0.0001 (13Z)-octadecenoic acid + 0.0001 (13Z,16Z)-docosadienoic acid + 0.0001 (4Z,7Z,10Z,13Z,16Z)-DPA + 0.0001 (6Z,9Z)-octadecadienoic acid + 0.0001 (6Z,9Z,12Z,15Z,18Z)-TPA + 0.0001 (6Z,9Z,12Z,15Z,18Z,21Z)-THA + 0.0001 (7Z)-octadecenoic acid + 0.0001 (7Z)-tetradecenoic acid + 0.0001 (9E)-tetradecenoic acid + 0.0001 (9Z,12Z,15Z,18Z)-TTA + 0.0001 (9Z,12Z,15Z,18Z,21Z)-TPA + 0.0001 10,13,16,19-docosatetraenoic acid + 0.0001 10,13,16-docosatriynoic acid + 0.0001 12,15,18,21-tetracosatetraenoic acid + 0.0001 13,16,19-docosatrienoic acid + 0.0001 7-palmitoleic acid + 0.0001 8,11-eicosadienoic acid + 0.0001 9-eicosenoic acid + 0.0001 9-heptadecylenic acid + 0.0017 adrenic acid + 0.0137 arachidonate + 0.0007 behenic acid + 0.0005 cerotic acid + 0.0001 cis-cetoleic acid + 0.0002 cis-erucic acid + 0.0001 cis-gondoic acid + 0.0001 cis-vaccenic acid + 0.0046 DHA + 0.0025 dihomo-gamma-linolenate + 0.0019 DPA + 0.0011 eicosanoate + 0.0001 elaidate + 0.002 EPA + 0.0048 gamma-linolenate + 0.0001 henicosanoic acid + 0.0034 lauric acid + 0.0012 lignocerate + 0.071 linoleate + 0.0005 linolenate + 0.0056 margaric acid + 0.0005 mead acid + 0.0283 myristic acid + 0.0003 nervonic acid + 0.0001 nonadecylic acid + 0.3746 oleate + 0.0001 omega-3-arachidonic acid + 0.2949 palmitate + 0.0686 palmitolate + 0.003 pentadecylic acid + 0.0001 physeteric acid + 0.1031 stearate + 0.0001 stearidonic acid + 0.0002 tricosanoic acid + 0.0001 tridecylic acid + 0.0001 ximenic acid  (extracellular)

11. (arm)
   (10Z)-heptadecenoic acid → pmet_HMR_0240  (extracellular)
   Genes: FABP3 or SLC27A1 or SLC27A3 or FABP5 or SLC27A4 or FABP6

12. (No1)
   4.6296e-05 prot_P05413 [extracellular] + pmet_HMR_0240 [extracellular] → (10Z)-heptadecenoic acid [cytosol]
   Genes: FABP3

13. HMR 0243
   (10Z)-heptadecenoic acid [cytosol] + ATP [cytosol] + H2O [cytosol] → (10Z)-heptadecenoic acid [extracellular] + ADP [cytosol] + Pi [cytosol]
   Genes: ABCA1

14. (No2)
   4.6296e-05 prot_Q6PCB7 [extracellular] + pmet_HMR_0240 [extracellular] → (10Z)-heptadecenoic acid [cytosol]
   Genes: SLC27A1

15. (No3)
   4.6296e-05 prot_Q5K4L6 [extracellular] + pmet_HMR_0240 [extracellular] → (10Z)-heptadecenoic acid [cytosol]
   Genes: SLC27A3

16. (No4)
   4.6296e-05 prot_Q01469 [extracellular] + pmet_HMR_0240 [extracellular] → (10Z)-heptadecenoic acid [cytosol]
   Genes: FABP5

17. (No5)
   4.6296e-05 prot_Q6P1M0 [extracellular] + pmet_HMR_0240 [extracellular] → (10Z)-heptadecenoic acid [cytosol]
   Genes: SLC27A4

18. (No6)
   4.6296e-05 prot_P51161 [extracellular] + pmet_HMR_0240 [extracellular] → (10Z)-heptadecenoic acid [cytosol]
   Genes: FABP6

19. (arm)
   (11Z,14Z)-eicosadienoic acid → pmet_HMR_0428  (extracellular)
   Genes: FABP3 or SLC27A1 or SLC27A3 or FABP5 or SLC27A4 or FABP6

20. (No1)
   4.6296e-05 prot_P05413 [extracellular] + pmet_HMR_0428 [extracellular] → (11Z,14Z)-eicosadienoic acid [cytosol]
   Genes: FABP3

21. HMR 0431
   (11Z,14Z)-eicosadienoic acid [cytosol] + ATP [cytosol] + H2O [cytosol] → (11Z,14Z)-eicosadienoic acid [extracellular] + ADP [cytosol] + Pi [cytosol]
   Genes: ABCA1

22. (No2)
   4.6296e-05 prot_Q6PCB7 [extracellular] + pmet_HMR_0428 [extracellular] → (11Z,14Z)-eicosadienoic acid [cytosol]
   Genes: SLC27A1

23. (No3)
   4.6296e-05 prot_Q5K4L6 [extracellular] + pmet_HMR_0428 [extracellular] → (11Z,14Z)-eicosadienoic acid [cytosol]
   Genes: SLC27A3

24. (No4)
   4.6296e-05 prot_Q01469 [extracellular] + pmet_HMR_0428 [extracellular] → (11Z,14Z)-eicosadienoic acid [cytosol]
   Genes: FABP5

25. (No5)
   4.6296e-05 prot_Q6P1M0 [extracellular] + pmet_HMR_0428 [extracellular] → (11Z,14Z)-eicosadienoic acid [cytosol]
   Genes: SLC27A4

26. (No6)
   4.6296e-05 prot_P51161 [extracellular] + pmet_HMR_0428 [extracellular] → (11Z,14Z)-eicosadienoic acid [cytosol]
   Genes: FABP6

27. (arm)
   (11Z,14Z,17Z)-eicosatrienoic acid → pmet_HMR_0380  (extracellular)
   Genes: FABP3 or SLC27A1 or SLC27A3 or FABP5 or SLC27A4 or FABP6

28. (No1)
   4.6296e-05 prot_P05413 [extracellular] + pmet_HMR_0380 [extracellular] → (11Z,14Z,17Z)-eicosatrienoic acid [cytosol]
   Genes: FABP3

29. HMR 0383
   (11Z,14Z,17Z)-eicosatrienoic acid [cytosol] + ATP [cytosol] + H2O [cytosol] → (11Z,14Z,17Z)-eicosatrienoic acid [extracellular] + ADP [cytosol] + Pi [cytosol]
   Genes: ABCA1

30. (No2)
   4.6296e-05 prot_Q6PCB7 [extracellular] + pmet_HMR_0380 [extracellular] → (11Z,14Z,17Z)-eicosatrienoic acid [cytosol]
   Genes: SLC27A1

31. (No3)
   4.6296e-05 prot_Q5K4L6 [extracellular] + pmet_HMR_0380 [extracellular] → (11Z,14Z,17Z)-eicosatrienoic acid [cytosol]
   Genes: SLC27A3

32. (No4)
   4.6296e-05 prot_Q01469 [extracellular] + pmet_HMR_0380 [extracellular] → (11Z,14Z,17Z)-eicosatrienoic acid [cytosol]
   Genes: FABP5

33. (No5)
   4.6296e-05 prot_Q6P1M0 [extracellular] + pmet_HMR_0380 [extracellular] → (11Z,14Z,17Z)-eicosatrienoic acid [cytosol]
   Genes: SLC27A4

34. (No6)
   4.6296e-05 prot_P51161 [extracellular] + pmet_HMR_0380 [extracellular] → (11Z,14Z,17Z)-eicosatrienoic acid [cytosol]
   Genes: FABP6

35. (arm)
   (13Z)-eicosenoic acid → pmet_HMR_0288  (extracellular)
   Genes: FABP3 or SLC27A1 or SLC27A3 or FABP5 or SLC27A4 or FABP6

36. (No1)
   4.6296e-05 prot_P05413 [extracellular] + pmet_HMR_0288 [extracellular] → (13Z)-eicosenoic acid [cytosol]
   Genes: FABP3

37. HMR 0291
   (13Z)-eicosenoic acid [cytosol] + ATP [cytosol] + H2O [cytosol] → (13Z)-eicosenoic acid [extracellular] + ADP [cytosol] + Pi [cytosol]
   Genes: ABCA1

38. (No2)
   4.6296e-05 prot_Q6PCB7 [extracellular] + pmet_HMR_0288 [extracellular] → (13Z)-eicosenoic acid [cytosol]
   Genes: SLC27A1

39. (No3)
   4.6296e-05 prot_Q5K4L6 [extracellular] + pmet_HMR_0288 [extracellular] → (13Z)-eicosenoic acid [cytosol]
   Genes: SLC27A3

40. (No4)
   4.6296e-05 prot_Q01469 [extracellular] + pmet_HMR_0288 [extracellular] → (13Z)-eicosenoic acid [cytosol]
   Genes: FABP5

41. (No5)
   4.6296e-05 prot_Q6P1M0 [extracellular] + pmet_HMR_0288 [extracellular] → (13Z)-eicosenoic acid [cytosol]
   Genes: SLC27A4

42. (No6)
   4.6296e-05 prot_P51161 [extracellular] + pmet_HMR_0288 [extracellular] → (13Z)-eicosenoic acid [cytosol]
   Genes: FABP6

43. (arm)
   (13Z)-octadecenoic acid → pmet_HMR_0254  (extracellular)
   Genes: FABP3 or SLC27A1 or SLC27A3 or FABP5 or SLC27A4 or FABP6

44. (No1)
   4.6296e-05 prot_P05413 [extracellular] + pmet_HMR_0254 [extracellular] → (13Z)-octadecenoic acid [cytosol]
   Genes: FABP3

45. HMR 0257
   (13Z)-octadecenoic acid [cytosol] + ATP [cytosol] + H2O [cytosol] → (13Z)-octadecenoic acid [extracellular] + ADP [cytosol] + Pi [cytosol]
   Genes: ABCA1

46. (No2)
   4.6296e-05 prot_Q6PCB7 [extracellular] + pmet_HMR_0254 [extracellular] → (13Z)-octadecenoic acid [cytosol]
   Genes: SLC27A1

47. (No3)
   4.6296e-05 prot_Q5K4L6 [extracellular] + pmet_HMR_0254 [extracellular] → (13Z)-octadecenoic acid [cytosol]
   Genes: SLC27A3

48. (No4)
   4.6296e-05 prot_Q01469 [extracellular] + pmet_HMR_0254 [extracellular] → (13Z)-octadecenoic acid [cytosol]
   Genes: FABP5

49. (No5)
   4.6296e-05 prot_Q6P1M0 [extracellular] + pmet_HMR_0254 [extracellular] → (13Z)-octadecenoic acid [cytosol]
   Genes: SLC27A4

50. (No6)
   4.6296e-05 prot_P51161 [extracellular] + pmet_HMR_0254 [extracellular] → (13Z)-octadecenoic acid [cytosol]
   Genes: FABP6

51. (arm)
   (13Z,16Z)-docosadienoic acid → pmet_HMR_0432  (extracellular)
   Genes: FABP3 or SLC27A1 or SLC27A3 or FABP5 or SLC27A4 or FABP6

52. (No1)
   4.6296e-05 prot_P05413 [extracellular] + pmet_HMR_0432 [extracellular] → (13Z,16Z)-docosadienoic acid [cytosol]
   Genes: FABP3

53. HMR 0435
   (13Z,16Z)-docosadienoic acid [cytosol] + ATP [cytosol] + H2O [cytosol] → (13Z,16Z)-docosadienoic acid [extracellular] + ADP [cytosol] + Pi [cytosol]
   Genes: ABCA1

54. (No2)
   4.6296e-05 prot_Q6PCB7 [extracellular] + pmet_HMR_0432 [extracellular] → (13Z,16Z)-docosadienoic acid [cytosol]
   Genes: SLC27A1

55. (No3)
   4.6296e-05 prot_Q5K4L6 [extracellular] + pmet_HMR_0432 [extracellular] → (13Z,16Z)-docosadienoic acid [cytosol]
   Genes: SLC27A3

56. (No4)
   4.6296e-05 prot_Q01469 [extracellular] + pmet_HMR_0432 [extracellular] → (13Z,16Z)-docosadienoic acid [cytosol]
   Genes: FABP5

57. (No5)
   4.6296e-05 prot_Q6P1M0 [extracellular] + pmet_HMR_0432 [extracellular] → (13Z,16Z)-docosadienoic acid [cytosol]
   Genes: SLC27A4

58. (No6)
   4.6296e-05 prot_P51161 [extracellular] + pmet_HMR_0432 [extracellular] → (13Z,16Z)-docosadienoic acid [cytosol]
   Genes: FABP6

59. (arm)
   (4Z,7Z,10Z,13Z,16Z)-DPA → pmet_HMR_0424  (extracellular)
   Genes: FABP3 or SLC27A1 or SLC27A3 or FABP5 or SLC27A4 or FABP6

60. (No1)
   4.6296e-05 prot_P05413 [extracellular] + pmet_HMR_0424 [extracellular] → (4Z,7Z,10Z,13Z,16Z)-DPA [cytosol]
   Genes: FABP3

61. HMR 0427
   (4Z,7Z,10Z,13Z,16Z)-DPA [cytosol] + ATP [cytosol] + H2O [cytosol] → (4Z,7Z,10Z,13Z,16Z)-DPA [extracellular] + ADP [cytosol] + Pi [cytosol]
   Genes: ABCA1

62. (No2)
   4.6296e-05 prot_Q6PCB7 [extracellular] + pmet_HMR_0424 [extracellular] → (4Z,7Z,10Z,13Z,16Z)-DPA [cytosol]
   Genes: SLC27A1

63. (No3)
   4.6296e-05 prot_Q5K4L6 [extracellular] + pmet_HMR_0424 [extracellular] → (4Z,7Z,10Z,13Z,16Z)-DPA [cytosol]
   Genes: SLC27A3

64. (No4)
   4.6296e-05 prot_Q01469 [extracellular] + pmet_HMR_0424 [extracellular] → (4Z,7Z,10Z,13Z,16Z)-DPA [cytosol]
   Genes: FABP5

65. (No5)
   4.6296e-05 prot_Q6P1M0 [extracellular] + pmet_HMR_0424 [extracellular] → (4Z,7Z,10Z,13Z,16Z)-DPA [cytosol]
   Genes: SLC27A4

66. (No6)
   4.6296e-05 prot_P51161 [extracellular] + pmet_HMR_0424 [extracellular] → (4Z,7Z,10Z,13Z,16Z)-DPA [cytosol]
   Genes: FABP6

67. (arm)
   (6Z,9Z)-octadecadienoic acid → pmet_HMR_0274  (extracellular)
   Genes: FABP3 or SLC27A1 or SLC27A3 or FABP5 or SLC27A4 or FABP6

68. (No1)
   4.6296e-05 prot_P05413 [extracellular] + pmet_HMR_0274 [extracellular] → (6Z,9Z)-octadecadienoic acid [cytosol]
   Genes: FABP3

69. HMR 0277
   (6Z,9Z)-octadecadienoic acid [cytosol] + ATP [cytosol] + H2O [cytosol] → (6Z,9Z)-octadecadienoic acid [extracellular] + ADP [cytosol] + Pi [cytosol]
   Genes: ABCA1

70. (No2)
   4.6296e-05 prot_Q6PCB7 [extracellular] + pmet_HMR_0274 [extracellular] → (6Z,9Z)-octadecadienoic acid [cytosol]
   Genes: SLC27A1

71. (No3)
   4.6296e-05 prot_Q5K4L6 [extracellular] + pmet_HMR_0274 [extracellular] → (6Z,9Z)-octadecadienoic acid [cytosol]
   Genes: SLC27A3

72. (No4)
   4.6296e-05 prot_Q01469 [extracellular] + pmet_HMR_0274 [extracellular] → (6Z,9Z)-octadecadienoic acid [cytosol]
   Genes: FABP5

73. (No5)
   4.6296e-05 prot_Q6P1M0 [extracellular] + pmet_HMR_0274 [extracellular] → (6Z,9Z)-octadecadienoic acid [cytosol]
   Genes: SLC27A4

74. (No6)
   4.6296e-05 prot_P51161 [extracellular] + pmet_HMR_0274 [extracellular] → (6Z,9Z)-octadecadienoic acid [cytosol]
   Genes: FABP6

75. (arm)
   (6Z,9Z,12Z,15Z,18Z)-TPA → pmet_HMR_0420  (extracellular)
   Genes: FABP3 or SLC27A1 or SLC27A3 or FABP5 or SLC27A4 or FABP6

76. (No1)
   4.6296e-05 prot_P05413 [extracellular] + pmet_HMR_0420 [extracellular] → (6Z,9Z,12Z,15Z,18Z)-TPA [cytosol]
   Genes: FABP3

77. HMR 0423
   (6Z,9Z,12Z,15Z,18Z)-TPA [cytosol] + ATP [cytosol] + H2O [cytosol] → (6Z,9Z,12Z,15Z,18Z)-TPA [extracellular] + ADP [cytosol] + Pi [cytosol]
   Genes: ABCA1

78. (No2)
   4.6296e-05 prot_Q6PCB7 [extracellular] + pmet_HMR_0420 [extracellular] → (6Z,9Z,12Z,15Z,18Z)-TPA [cytosol]
   Genes: SLC27A1

79. (No3)
   4.6296e-05 prot_Q5K4L6 [extracellular] + pmet_HMR_0420 [extracellular] → (6Z,9Z,12Z,15Z,18Z)-TPA [cytosol]
   Genes: SLC27A3

80. (No4)
   4.6296e-05 prot_Q01469 [extracellular] + pmet_HMR_0420 [extracellular] → (6Z,9Z,12Z,15Z,18Z)-TPA [cytosol]
   Genes: FABP5

81. (No5)
   4.6296e-05 prot_Q6P1M0 [extracellular] + pmet_HMR_0420 [extracellular] → (6Z,9Z,12Z,15Z,18Z)-TPA [cytosol]
   Genes: SLC27A4

82. (No6)
   4.6296e-05 prot_P51161 [extracellular] + pmet_HMR_0420 [extracellular] → (6Z,9Z,12Z,15Z,18Z)-TPA [cytosol]
   Genes: FABP6

83. (arm)
   (6Z,9Z,12Z,15Z,18Z,21Z)-THA → pmet_HMR_0372  (extracellular)
   Genes: FABP3 or SLC27A1 or SLC27A3 or FABP5 or SLC27A4 or FABP6

84. (No1)
   4.6296e-05 prot_P05413 [extracellular] + pmet_HMR_0372 [extracellular] → (6Z,9Z,12Z,15Z,18Z,21Z)-THA [cytosol]
   Genes: FABP3

85. HMR 0375
   (6Z,9Z,12Z,15Z,18Z,21Z)-THA [cytosol] + ATP [cytosol] + H2O [cytosol] → (6Z,9Z,12Z,15Z,18Z,21Z)-THA [extracellular] + ADP [cytosol] + Pi [cytosol]
   Genes: ABCA1

86. (No2)
   4.6296e-05 prot_Q6PCB7 [extracellular] + pmet_HMR_0372 [extracellular] → (6Z,9Z,12Z,15Z,18Z,21Z)-THA [cytosol]
   Genes: SLC27A1

87. (No3)
   4.6296e-05 prot_Q5K4L6 [extracellular] + pmet_HMR_0372 [extracellular] → (6Z,9Z,12Z,15Z,18Z,21Z)-THA [cytosol]
   Genes: SLC27A3

88. (No4)
   4.6296e-05 prot_Q01469 [extracellular] + pmet_HMR_0372 [extracellular] → (6Z,9Z,12Z,15Z,18Z,21Z)-THA [cytosol]
   Genes: FABP5

89. (No5)
   4.6296e-05 prot_Q6P1M0 [extracellular] + pmet_HMR_0372 [extracellular] → (6Z,9Z,12Z,15Z,18Z,21Z)-THA [cytosol]
   Genes: SLC27A4

90. (No6)
   4.6296e-05 prot_P51161 [extracellular] + pmet_HMR_0372 [extracellular] → (6Z,9Z,12Z,15Z,18Z,21Z)-THA [cytosol]
   Genes: FABP6

91. (arm)
   (7Z)-octadecenoic acid → pmet_HMR_0270  (extracellular)
   Genes: FABP3 or SLC27A1 or SLC27A3 or FABP5 or SLC27A4 or FABP6

92. (No1)
   4.6296e-05 prot_P05413 [extracellular] + pmet_HMR_0270 [extracellular] → (7Z)-octadecenoic acid [cytosol]
   Genes: FABP3

93. HMR 0273
   (7Z)-octadecenoic acid [cytosol] + ATP [cytosol] + H2O [cytosol] → (7Z)-octadecenoic acid [extracellular] + ADP [cytosol] + Pi [cytosol]
   Genes: ABCA1

94. (No2)
   4.6296e-05 prot_Q6PCB7 [extracellular] + pmet_HMR_0270 [extracellular] → (7Z)-octadecenoic acid [cytosol]
   Genes: SLC27A1

95. (No3)
   4.6296e-05 prot_Q5K4L6 [extracellular] + pmet_HMR_0270 [extracellular] → (7Z)-octadecenoic acid [cytosol]
   Genes: SLC27A3

96. (No4)
   4.6296e-05 prot_Q01469 [extracellular] + pmet_HMR_0270 [extracellular] → (7Z)-octadecenoic acid [cytosol]
   Genes: FABP5

97. (No5)
   4.6296e-05 prot_Q6P1M0 [extracellular] + pmet_HMR_0270 [extracellular] → (7Z)-octadecenoic acid [cytosol]
   Genes: SLC27A4

98. (No6)
   4.6296e-05 prot_P51161 [extracellular] + pmet_HMR_0270 [extracellular] → (7Z)-octadecenoic acid [cytosol]
   Genes: FABP6

99. (arm)
   (7Z)-tetradecenoic acid → pmet_HMR_0203  (extracellular)
   Genes: FABP3 or SLC27A1 or SLC27A3 or FABP5 or SLC27A4 or FABP6

100. (No1)
   4.6296e-05 prot_P05413 [extracellular] + pmet_HMR_0203 [extracellular] → (7Z)-tetradecenoic acid [cytosol]
   Genes: FABP3

101. HMR 0207
   (7Z)-tetradecenoic acid [cytosol] + ATP [cytosol] + H2O [cytosol] → (7Z)-tetradecenoic acid [extracellular] + ADP [cytosol] + Pi [cytosol]
   Genes: ABCA1

102. (No2)
   4.6296e-05 prot_Q6PCB7 [extracellular] + pmet_HMR_0203 [extracellular] → (7Z)-tetradecenoic acid [cytosol]
   Genes: SLC27A1

103. (No3)
   4.6296e-05 prot_Q5K4L6 [extracellular] + pmet_HMR_0203 [extracellular] → (7Z)-tetradecenoic acid [cytosol]
   Genes: SLC27A3

104. (No4)
   4.6296e-05 prot_Q01469 [extracellular] + pmet_HMR_0203 [extracellular] → (7Z)-tetradecenoic acid [cytosol]
   Genes: FABP5

105. (No5)
   4.6296e-05 prot_Q6P1M0 [extracellular] + pmet_HMR_0203 [extracellular] → (7Z)-tetradecenoic acid [cytosol]
   Genes: SLC27A4

106. (No6)
   4.6296e-05 prot_P51161 [extracellular] + pmet_HMR_0203 [extracellular] → (7Z)-tetradecenoic acid [cytosol]
   Genes: FABP6

107. (arm)
   (9E)-tetradecenoic acid → pmet_HMR_0199  (extracellular)
   Genes: FABP3 or SLC27A1 or SLC27A3 or FABP5 or SLC27A4 or FABP6

108. (No1)
   4.6296e-05 prot_P05413 [extracellular] + pmet_HMR_0199 [extracellular] → (9E)-tetradecenoic acid [cytosol]
   Genes: FABP3

109. HMR_0202
   (9E)-tetradecenoic acid [cytosol] + ATP [cytosol] + H2O [cytosol] → (9E)-tetradecenoic acid [extracellular] + ADP [cytosol] + Pi [cytosol]
   Genes: ABCA1

110. (No2)
   4.6296e-05 prot_Q6PCB7 [extracellular] + pmet_HMR_0199 [extracellular] → (9E)-tetradecenoic acid [cytosol]
   Genes: SLC27A1

111. (No3)
   4.6296e-05 prot_Q5K4L6 [extracellular] + pmet_HMR_0199 [extracellular] → (9E)-tetradecenoic acid [cytosol]
   Genes: SLC27A3

112. (No4)
   4.6296e-05 prot_Q01469 [extracellular] + pmet_HMR_0199 [extracellular] → (9E)-tetradecenoic acid [cytosol]
   Genes: FABP5

113. (No5)
   4.6296e-05 prot_Q6P1M0 [extracellular] + pmet_HMR_0199 [extracellular] → (9E)-tetradecenoic acid [cytosol]
   Genes: SLC27A4

114. (No6)
   4.6296e-05 prot_P51161 [extracellular] + pmet_HMR_0199 [extracellular] → (9E)-tetradecenoic acid [cytosol]
   Genes: FABP6

115. (arm)
   (9Z,12Z,15Z,18Z)-TTA → pmet_HMR_0416  (extracellular)
   Genes: FABP3 or SLC27A1 or SLC27A3 or FABP5 or SLC27A4 or FABP6

116. (No1)
   4.6296e-05 prot_P05413 [extracellular] + pmet_HMR_0416 [extracellular] → (9Z,12Z,15Z,18Z)-TTA [cytosol]
   Genes: FABP3

117. HMR 0419
   (9Z,12Z,15Z,18Z)-TTA [cytosol] + ATP [cytosol] + H2O [cytosol] → (9Z,12Z,15Z,18Z)-TTA [extracellular] + ADP [cytosol] + Pi [cytosol]
   Genes: ABCA1

118. (No2)
   4.6296e-05 prot_Q6PCB7 [extracellular] + pmet_HMR_0416 [extracellular] → (9Z,12Z,15Z,18Z)-TTA [cytosol]
   Genes: SLC27A1

119. (No3)
   4.6296e-05 prot_Q5K4L6 [extracellular] + pmet_HMR_0416 [extracellular] → (9Z,12Z,15Z,18Z)-TTA [cytosol]
   Genes: SLC27A3

120. (No4)
   4.6296e-05 prot_Q01469 [extracellular] + pmet_HMR_0416 [extracellular] → (9Z,12Z,15Z,18Z)-TTA [cytosol]
   Genes: FABP5

121. (No5)
   4.6296e-05 prot_Q6P1M0 [extracellular] + pmet_HMR_0416 [extracellular] → (9Z,12Z,15Z,18Z)-TTA [cytosol]
   Genes: SLC27A4

122. (No6)
   4.6296e-05 prot_P51161 [extracellular] + pmet_HMR_0416 [extracellular] → (9Z,12Z,15Z,18Z)-TTA [cytosol]
   Genes: FABP6

123. (arm)
   (9Z,12Z,15Z,18Z,21Z)-TPA → pmet_HMR_0368  (extracellular)
   Genes: FABP3 or SLC27A1 or SLC27A3 or FABP5 or SLC27A4 or FABP6

124. (No1)
   4.6296e-05 prot_P05413 [extracellular] + pmet_HMR_0368 [extracellular] → (9Z,12Z,15Z,18Z,21Z)-TPA [cytosol]
   Genes: FABP3

125. HMR 0371
   (9Z,12Z,15Z,18Z,21Z)-TPA [cytosol] + ATP [cytosol] + H2O [cytosol] → (9Z,12Z,15Z,18Z,21Z)-TPA [extracellular] + ADP [cytosol] + Pi [cytosol]
   Genes: ABCA1

126. (No2)
   4.6296e-05 prot_Q6PCB7 [extracellular] + pmet_HMR_0368 [extracellular] → (9Z,12Z,15Z,18Z,21Z)-TPA [cytosol]
   Genes: SLC27A1

127. (No3)
   4.6296e-05 prot_Q5K4L6 [extracellular] + pmet_HMR_0368 [extracellular] → (9Z,12Z,15Z,18Z,21Z)-TPA [cytosol]
   Genes: SLC27A3

128. (No4)
   4.6296e-05 prot_Q01469 [extracellular] + pmet_HMR_0368 [extracellular] → (9Z,12Z,15Z,18Z,21Z)-TPA [cytosol]
   Genes: FABP5

129. (No5)
   4.6296e-05 prot_Q6P1M0 [extracellular] + pmet_HMR_0368 [extracellular] → (9Z,12Z,15Z,18Z,21Z)-TPA [cytosol]
   Genes: SLC27A4

130. (No6)
   4.6296e-05 prot_P51161 [extracellular] + pmet_HMR_0368 [extracellular] → (9Z,12Z,15Z,18Z,21Z)-TPA [cytosol]
   Genes: FABP6

131. (arm)
   10,13,16,19-docosatetraenoic acid → pmet_HMR_0388  (extracellular)
   Genes: FABP3 or SLC27A1 or SLC27A3 or FABP5 or SLC27A4 or FABP6

132. (No1)
   4.6296e-05 prot_P05413 [extracellular] + pmet_HMR_0388 [extracellular] → 10,13,16,19-docosatetraenoic acid [cytosol]
   Genes: FABP3

133. HMR 0391
   10,13,16,19-docosatetraenoic acid [cytosol] + ATP [cytosol] + H2O [cytosol] → 10,13,16,19-docosatetraenoic acid [extracellular] + ADP [cytosol] + Pi [cytosol]
   Genes: ABCA1

134. (No2)
   4.6296e-05 prot_Q6PCB7 [extracellular] + pmet_HMR_0388 [extracellular] → 10,13,16,19-docosatetraenoic acid [cytosol]
   Genes: SLC27A1

135. (No3)
   4.6296e-05 prot_Q5K4L6 [extracellular] + pmet_HMR_0388 [extracellular] → 10,13,16,19-docosatetraenoic acid [cytosol]
   Genes: SLC27A3

136. (No4)
   4.6296e-05 prot_Q01469 [extracellular] + pmet_HMR_0388 [extracellular] → 10,13,16,19-docosatetraenoic acid [cytosol]
   Genes: FABP5

137. (No5)
   4.6296e-05 prot_Q6P1M0 [extracellular] + pmet_HMR_0388 [extracellular] → 10,13,16,19-docosatetraenoic acid [cytosol]
   Genes: SLC27A4

138. (No6)
   4.6296e-05 prot_P51161 [extracellular] + pmet_HMR_0388 [extracellular] → 10,13,16,19-docosatetraenoic acid [cytosol]
   Genes: FABP6

139. (arm)
   10,13,16-docosatriynoic acid → pmet_HMR_0436  (extracellular)
   Genes: FABP3 or SLC27A1 or SLC27A3 or FABP5 or SLC27A4 or FABP6

140. (No1)
   4.6296e-05 prot_P05413 [extracellular] + pmet_HMR_0436 [extracellular] → 10,13,16-docosatriynoic acid [cytosol]
   Genes: FABP3

141. HMR 0439
   10,13,16-docosatriynoic acid [cytosol] + ATP [cytosol] + H2O [cytosol] → 10,13,16-docosatriynoic acid [extracellular] + ADP [cytosol] + Pi [cytosol]
   Genes: ABCA1

142. (No2)
   4.6296e-05 prot_Q6PCB7 [extracellular] + pmet_HMR_0436 [extracellular] → 10,13,16-docosatriynoic acid [cytosol]
   Genes: SLC27A1

143. (No3)
   4.6296e-05 prot_Q5K4L6 [extracellular] + pmet_HMR_0436 [extracellular] → 10,13,16-docosatriynoic acid [cytosol]
   Genes: SLC27A3

144. (No4)
   4.6296e-05 prot_Q01469 [extracellular] + pmet_HMR_0436 [extracellular] → 10,13,16-docosatriynoic acid [cytosol]
   Genes: FABP5

145. (No5)
   4.6296e-05 prot_Q6P1M0 [extracellular] + pmet_HMR_0436 [extracellular] → 10,13,16-docosatriynoic acid [cytosol]
   Genes: SLC27A4

146. (No6)
   4.6296e-05 prot_P51161 [extracellular] + pmet_HMR_0436 [extracellular] → 10,13,16-docosatriynoic acid [cytosol]
   Genes: FABP6

147. (arm)
   12,15,18,21-tetracosatetraenoic acid → pmet_HMR_0392  (extracellular)
   Genes: FABP3 or SLC27A1 or SLC27A3 or FABP5 or SLC27A4 or FABP6

148. (No1)
   4.6296e-05 prot_P05413 [extracellular] + pmet_HMR_0392 [extracellular] → 12,15,18,21-tetracosatetraenoic acid [cytosol]
   Genes: FABP3

149. HMR 0395
   12,15,18,21-tetracosatetraenoic acid [cytosol] + ATP [cytosol] + H2O [cytosol] → 12,15,18,21-tetracosatetraenoic acid [extracellular] + ADP [cytosol] + Pi [cytosol]
   Genes: ABCA1

150. (No2)
   4.6296e-05 prot_Q6PCB7 [extracellular] + pmet_HMR_0392 [extracellular] → 12,15,18,21-tetracosatetraenoic acid [cytosol]
   Genes: SLC27A1

151. (No3)
   4.6296e-05 prot_Q5K4L6 [extracellular] + pmet_HMR_0392 [extracellular] → 12,15,18,21-tetracosatetraenoic acid [cytosol]
   Genes: SLC27A3

152. (No4)
   4.6296e-05 prot_Q01469 [extracellular] + pmet_HMR_0392 [extracellular] → 12,15,18,21-tetracosatetraenoic acid [cytosol]
   Genes: FABP5

153. (No5)
   4.6296e-05 prot_Q6P1M0 [extracellular] + pmet_HMR_0392 [extracellular] → 12,15,18,21-tetracosatetraenoic acid [cytosol]
   Genes: SLC27A4

154. (No6)
   4.6296e-05 prot_P51161 [extracellular] + pmet_HMR_0392 [extracellular] → 12,15,18,21-tetracosatetraenoic acid [cytosol]
   Genes: FABP6

155. (arm)
   13,16,19-docosatrienoic acid → pmet_HMR_0384  (extracellular)
   Genes: FABP3 or SLC27A1 or SLC27A3 or FABP5 or SLC27A4 or FABP6

156. (No1)
   4.6296e-05 prot_P05413 [extracellular] + pmet_HMR_0384 [extracellular] → 13,16,19-docosatrienoic acid [cytosol]
   Genes: FABP3

157. HMR 0387
   13,16,19-docosatrienoic acid [cytosol] + ATP [cytosol] + H2O [cytosol] → 13,16,19-docosatrienoic acid [extracellular] + ADP [cytosol] + Pi [cytosol]
   Genes: ABCA1

158. (No2)
   4.6296e-05 prot_Q6PCB7 [extracellular] + pmet_HMR_0384 [extracellular] → 13,16,19-docosatrienoic acid [cytosol]
   Genes: SLC27A1

159. (No3)
   4.6296e-05 prot_Q5K4L6 [extracellular] + pmet_HMR_0384 [extracellular] → 13,16,19-docosatrienoic acid [cytosol]
   Genes: SLC27A3

160. (No4)
   4.6296e-05 prot_Q01469 [extracellular] + pmet_HMR_0384 [extracellular] → 13,16,19-docosatrienoic acid [cytosol]
   Genes: FABP5

161. (No5)
   4.6296e-05 prot_Q6P1M0 [extracellular] + pmet_HMR_0384 [extracellular] → 13,16,19-docosatrienoic acid [cytosol]
   Genes: SLC27A4

162. (No6)
   4.6296e-05 prot_P51161 [extracellular] + pmet_HMR_0384 [extracellular] → 13,16,19-docosatrienoic acid [cytosol]
   Genes: FABP6

163. (arm)
   7-palmitoleic acid → pmet_HMR_0232  (extracellular)
   Genes: FABP3 or SLC27A1 or SLC27A3 or FABP5 or SLC27A4 or FABP6

164. (No1)
   4.6296e-05 prot_P05413 [extracellular] + pmet_HMR_0232 [extracellular] → 7-palmitoleic acid [cytosol]
   Genes: FABP3

165. HMR 0235
   7-palmitoleic acid [cytosol] + ATP [cytosol] + H2O [cytosol] → 7-palmitoleic acid [extracellular] + ADP [cytosol] + Pi [cytosol]
   Genes: ABCA1

166. (No2)
   4.6296e-05 prot_Q6PCB7 [extracellular] + pmet_HMR_0232 [extracellular] → 7-palmitoleic acid [cytosol]
   Genes: SLC27A1

167. (No3)
   4.6296e-05 prot_Q5K4L6 [extracellular] + pmet_HMR_0232 [extracellular] → 7-palmitoleic acid [cytosol]
   Genes: SLC27A3

168. (No4)
   4.6296e-05 prot_Q01469 [extracellular] + pmet_HMR_0232 [extracellular] → 7-palmitoleic acid [cytosol]
   Genes: FABP5

169. (No5)
   4.6296e-05 prot_Q6P1M0 [extracellular] + pmet_HMR_0232 [extracellular] → 7-palmitoleic acid [cytosol]
   Genes: SLC27A4

170. (No6)
   4.6296e-05 prot_P51161 [extracellular] + pmet_HMR_0232 [extracellular] → 7-palmitoleic acid [cytosol]
   Genes: FABP6

171. (arm)
   8,11-eicosadienoic acid → pmet_HMR_0300  (extracellular)
   Genes: FABP3 or SLC27A1 or SLC27A3 or FABP5 or SLC27A4 or FABP6

172. (No1)
   4.6296e-05 prot_P05413 [extracellular] + pmet_HMR_0300 [extracellular] → 8,11-eicosadienoic acid [cytosol]
   Genes: FABP3

173. HMR 0303
   8,11-eicosadienoic acid [cytosol] + ATP [cytosol] + H2O [cytosol] → 8,11-eicosadienoic acid [extracellular] + ADP [cytosol] + Pi [cytosol]
   Genes: ABCA1

174. (No2)
   4.6296e-05 prot_Q6PCB7 [extracellular] + pmet_HMR_0300 [extracellular] → 8,11-eicosadienoic acid [cytosol]
   Genes: SLC27A1

175. (No3)
   4.6296e-05 prot_Q5K4L6 [extracellular] + pmet_HMR_0300 [extracellular] → 8,11-eicosadienoic acid [cytosol]
   Genes: SLC27A3

176. (No4)
   4.6296e-05 prot_Q01469 [extracellular] + pmet_HMR_0300 [extracellular] → 8,11-eicosadienoic acid [cytosol]
   Genes: FABP5

177. (No5)
   4.6296e-05 prot_Q6P1M0 [extracellular] + pmet_HMR_0300 [extracellular] → 8,11-eicosadienoic acid [cytosol]
   Genes: SLC27A4

178. (No6)
   4.6296e-05 prot_P51161 [extracellular] + pmet_HMR_0300 [extracellular] → 8,11-eicosadienoic acid [cytosol]
   Genes: FABP6

179. (arm)
   9-eicosenoic acid → pmet_HMR_0296  (extracellular)
   Genes: FABP3 or SLC27A1 or SLC27A3 or FABP5 or SLC27A4 or FABP6

180. (No1)
   4.6296e-05 prot_P05413 [extracellular] + pmet_HMR_0296 [extracellular] → 9-eicosenoic acid [cytosol]
   Genes: FABP3

181. HMR 0299
   9-eicosenoic acid [cytosol] + ATP [cytosol] + H2O [cytosol] → 9-eicosenoic acid [extracellular] + ADP [cytosol] + Pi [cytosol]
   Genes: ABCA1

182. (No2)
   4.6296e-05 prot_Q6PCB7 [extracellular] + pmet_HMR_0296 [extracellular] → 9-eicosenoic acid [cytosol]
   Genes: SLC27A1

183. (No3)
   4.6296e-05 prot_Q5K4L6 [extracellular] + pmet_HMR_0296 [extracellular] → 9-eicosenoic acid [cytosol]
   Genes: SLC27A3

184. (No4)
   4.6296e-05 prot_Q01469 [extracellular] + pmet_HMR_0296 [extracellular] → 9-eicosenoic acid [cytosol]
   Genes: FABP5

185. (No5)
   4.6296e-05 prot_Q6P1M0 [extracellular] + pmet_HMR_0296 [extracellular] → 9-eicosenoic acid [cytosol]
   Genes: SLC27A4

186. (No6)
   4.6296e-05 prot_P51161 [extracellular] + pmet_HMR_0296 [extracellular] → 9-eicosenoic acid [cytosol]
   Genes: FABP6

187. (arm)
   9-heptadecylenic acid → pmet_HMR_0244  (extracellular)
   Genes: FABP3 or SLC27A1 or SLC27A3 or FABP5 or SLC27A4 or FABP6

188. (No1)
   4.6296e-05 prot_P05413 [extracellular] + pmet_HMR_0244 [extracellular] → 9-heptadecylenic acid [cytosol]
   Genes: FABP3

189. HMR 0247
   9-heptadecylenic acid [cytosol] + ATP [cytosol] + H2O [cytosol] → 9-heptadecylenic acid [extracellular] + ADP [cytosol] + Pi [cytosol]
   Genes: ABCA1

190. (No2)
   4.6296e-05 prot_Q6PCB7 [extracellular] + pmet_HMR_0244 [extracellular] → 9-heptadecylenic acid [cytosol]
   Genes: SLC27A1

191. (No3)
   4.6296e-05 prot_Q5K4L6 [extracellular] + pmet_HMR_0244 [extracellular] → 9-heptadecylenic acid [cytosol]
   Genes: SLC27A3

192. (No4)
   4.6296e-05 prot_Q01469 [extracellular] + pmet_HMR_0244 [extracellular] → 9-heptadecylenic acid [cytosol]
   Genes: FABP5

193. (No5)
   4.6296e-05 prot_Q6P1M0 [extracellular] + pmet_HMR_0244 [extracellular] → 9-heptadecylenic acid [cytosol]
   Genes: SLC27A4

194. (No6)
   4.6296e-05 prot_P51161 [extracellular] + pmet_HMR_0244 [extracellular] → 9-heptadecylenic acid [cytosol]
   Genes: FABP6

195. (arm)
   adrenic acid → pmet_HMR_0412  (extracellular)
   Genes: FABP3 or SLC27A1 or SLC27A3 or FABP5 or SLC27A4 or FABP6

196. (No1)
   4.6296e-05 prot_P05413 [extracellular] + pmet_HMR_0412 [extracellular] → adrenic acid [cytosol]
   Genes: FABP3

197. HMR 0415
   adrenic acid [cytosol] + ATP [cytosol] + H2O [cytosol] → ADP [cytosol] + adrenic acid [extracellular] + Pi [cytosol]
   Genes: ABCA1

198. (arm)
   adrenic acid + Na+ → pmet_HMR_8944  (extracellular)
   Genes: SLC27A1 or SLC27A3 or SLC27A4

199. (No1)
   4.6296e-05 prot_Q6PCB7 [extracellular] + pmet_HMR_8944 [extracellular] → adrenic acid [cytosol] + Na+ [cytosol]
   Genes: SLC27A1

200. (No2)
   4.6296e-05 prot_Q5K4L6 [extracellular] + pmet_HMR_8944 [extracellular] → adrenic acid [cytosol] + Na+ [cytosol]
   Genes: SLC27A3

201. (No3)
   4.6296e-05 prot_Q6P1M0 [extracellular] + pmet_HMR_8944 [extracellular] → adrenic acid [cytosol] + Na+ [cytosol]
   Genes: SLC27A4

202. (No2)
   4.6296e-05 prot_Q6PCB7 [extracellular] + pmet_HMR_0412 [extracellular] → adrenic acid [cytosol]
   Genes: SLC27A1

203. (No3)
   4.6296e-05 prot_Q5K4L6 [extracellular] + pmet_HMR_0412 [extracellular] → adrenic acid [cytosol]
   Genes: SLC27A3

204. (No4)
   4.6296e-05 prot_Q01469 [extracellular] + pmet_HMR_0412 [extracellular] → adrenic acid [cytosol]
   Genes: FABP5

205. (No5)
   4.6296e-05 prot_Q6P1M0 [extracellular] + pmet_HMR_0412 [extracellular] → adrenic acid [cytosol]
   Genes: SLC27A4

206. (No6)
   4.6296e-05 prot_P51161 [extracellular] + pmet_HMR_0412 [extracellular] → adrenic acid [cytosol]
   Genes: FABP6

207. HMR_6218
   arachidonate [extracellular] + GSH [cytosol] + HCO3- [cytosol] → arachidonate [cytosol] + GSH [extracellular] + HCO3- [extracellular]
   Genes: SLCO2A1

208. HMR_0411
   arachidonate [cytosol] + ATP [cytosol] + H2O [cytosol] → ADP [cytosol] + arachidonate [extracellular] + Pi [cytosol]
   Genes: ABCA1

209. (arm)
   arachidonate → pmet_HMR_0408  (extracellular)
   Genes: FABP3 or SLC27A1 or SLC27A3 or FABP5 or SLC27A4 or FABP6

210. (No1)
   4.6296e-05 prot_P05413 [extracellular] + pmet_HMR_0408 [extracellular] → arachidonate [cytosol]
   Genes: FABP3

211. ATP-Binding Cassette (ABC) Tcdb:3.A.1.211.1, EC 1.3.3.6
   arachidonate [cytosol] + ATP [cytosol] + H2O [cytosol] → ADP [cytosol] + arachidonate [extracellular] + H+ [cytosol] + Pi [cytosol]
   Genes: ABCA1

212. (arm)
   arachidonate + Na+ → pmet_HMR_8943  (extracellular)
   Genes: SLC27A1 or SLC27A3 or SLC27A4

213. (No1)
   4.6296e-05 prot_Q6PCB7 [extracellular] + pmet_HMR_8943 [extracellular] → arachidonate [cytosol] + Na+ [cytosol]
   Genes: SLC27A1

214. ATP-Binding Cassette (ABC) Tcdb:3.A.1.203.3
   arachidonate [cytosol] + ATP [cytosol] + H2O [cytosol] → ADP [cytosol] + arachidonate [peroxisome] + H+ [cytosol] + Pi [cytosol]
   Genes: ABCD1

215. (reversible)
   arachidonate [cytosol] + GSH [extracellular] + HCO3- [extracellular] → arachidonate [extracellular] + GSH [cytosol] + HCO3- [cytosol]
   Genes: SLCO2A1

216. Arachidonate (N-C18:1) Transport by FATP (arm)
   arachidonate [extracellular] + ATP [cytosol] + CoA [cytosol] → pmet_ARACHDFATPtc [extracellular]
   Genes: SLC27A1 or SLC27A4

217. Arachidonate (N-C18:1) Transport by FATP (No1)
   4.6296e-05 prot_Q6PCB7 [extracellular] + pmet_ARACHDFATPtc [extracellular] → AMP [cytosol] + arachidonyl-CoA [cytosol] + PPi [cytosol]
   Genes: SLC27A1

218. HMR_3014
   arachidonyl-CoA [cytosol] + ATP [cytosol] + H2O [cytosol] → ADP [cytosol] + arachidonyl-CoA [peroxisome] + Pi [cytosol]
   Genes: IDH3G or PDZD4 or ABCD1 or SLC6A8 or SSR4 or BCAP31 or PLXNB3 or L1CAM

219. ATP-Binding Cassette (ABC) Tcdb:3.A.1.203.3
   arachidonyl-CoA [cytosol] + ATP [cytosol] + H2O [cytosol] → ADP [cytosol] + arachidonyl-CoA [peroxisome] + H+ [cytosol] + Pi [cytosol]
   Genes: ABCD1

220. Arachidonate (N-C18:1) Transport by FATP (No2)
   4.6296e-05 prot_Q6P1M0 [extracellular] + pmet_ARACHDFATPtc [extracellular] → AMP [cytosol] + arachidonyl-CoA [cytosol] + PPi [cytosol]
   Genes: SLC27A4

221. HMR_5442
   ATP [cytosol] + GSH [cytosol] + H2O [cytosol] → ADP [cytosol] + GSH [extracellular] + Pi [cytosol]
   Genes: ABCC5

222. HMR_6220
   20-hydroxy-arachidonate [cytosol] + GSH [extracellular] + HCO3- [extracellular] → 20-hydroxy-arachidonate [extracellular] + GSH [cytosol] + HCO3- [cytosol]
   Genes: SLCO2A1

223. (reversible)
   20-hydroxy-arachidonate [extracellular] + GSH [cytosol] + HCO3- [cytosol] → 20-hydroxy-arachidonate [cytosol] + GSH [extracellular] + HCO3- [extracellular]
   Genes: SLCO2A1

224. (reversible)
   GSH [extracellular] + HCO3- [extracellular] + LTD4 [cytosol] → GSH [cytosol] + HCO3- [cytosol] + LTD4 [extracellular]
   Genes: SLCO2A1

225. HMR_6219
   GSH [cytosol] + HCO3- [cytosol] + LTD4 [extracellular] → GSH [extracellular] + HCO3- [extracellular] + LTD4 [cytosol]
   Genes: SLCO2A1

226. (reversible)
   GSH [extracellular] + HCO3- [extracellular] + leukotriene A4 [cytosol] → GSH [cytosol] + HCO3- [cytosol] + leukotriene A4 [extracellular]
   Genes: SLCO2A1

227. HMR_6221
   GSH [cytosol] + HCO3- [cytosol] + leukotriene A4 [extracellular] → GSH [extracellular] + HCO3- [extracellular] + leukotriene A4 [cytosol]
   Genes: SLCO2A1

228. (reversible)
   GSH [extracellular] + HCO3- [extracellular] + leukotriene B4 [cytosol] → GSH [cytosol] + HCO3- [cytosol] + leukotriene B4 [extracellular]
   Genes: SLCO2A1

229. HMR_6222
   GSH [cytosol] + HCO3- [cytosol] + leukotriene B4 [extracellular] → GSH [extracellular] + HCO3- [extracellular] + leukotriene B4 [cytosol]
   Genes: SLCO2A1

230. (reversible)
   GSH [extracellular] + HCO3- [extracellular] + leukotriene F4 [cytosol] → GSH [cytosol] + HCO3- [cytosol] + leukotriene F4 [extracellular]
   Genes: SLCO2A1

231. HMR_6223
   GSH [cytosol] + HCO3- [cytosol] + leukotriene F4 [extracellular] → GSH [extracellular] + HCO3- [extracellular] + leukotriene F4 [cytosol]
   Genes: SLCO2A1

232. (reversible)
   GSH [extracellular] + HCO3- [extracellular] + prostaglandin A1 [cytosol] → GSH [cytosol] + HCO3- [cytosol] + prostaglandin A1 [extracellular]
   Genes: SLCO2A1

233. HMR_6224
   GSH [cytosol] + HCO3- [cytosol] + prostaglandin A1 [extracellular] → GSH [extracellular] + HCO3- [extracellular] + prostaglandin A1 [cytosol]
   Genes: SLCO2A1

234. (reversible)
   GSH [extracellular] + HCO3- [extracellular] + prostaglandin A2 [cytosol] → GSH [cytosol] + HCO3- [cytosol] + prostaglandin A2 [extracellular]
   Genes: SLCO2A1

235. HMR_6225
   GSH [cytosol] + HCO3- [cytosol] + prostaglandin A2 [extracellular] → GSH [extracellular] + HCO3- [extracellular] + prostaglandin A2 [cytosol]
   Genes: SLCO2A1

236. (reversible)
   GSH [extracellular] + HCO3- [extracellular] + prostaglandin B1 [cytosol] → GSH [cytosol] + HCO3- [cytosol] + prostaglandin B1 [extracellular]
   Genes: SLCO2A1

237. HMR_6226
   GSH [cytosol] + HCO3- [cytosol] + prostaglandin B1 [extracellular] → GSH [extracellular] + HCO3- [extracellular] + prostaglandin B1 [cytosol]
   Genes: SLCO2A1

238. (reversible)
   GSH [extracellular] + HCO3- [extracellular] + prostaglandin B2 [cytosol] → GSH [cytosol] + HCO3- [cytosol] + prostaglandin B2 [extracellular]
   Genes: SLCO2A1

239. HMR_6227
   GSH [cytosol] + HCO3- [cytosol] + prostaglandin B2 [extracellular] → GSH [extracellular] + HCO3- [extracellular] + prostaglandin B2 [cytosol]
   Genes: SLCO2A1

240. (reversible)
   GSH [extracellular] + HCO3- [extracellular] + prostaglandin C1 [cytosol] → GSH [cytosol] + HCO3- [cytosol] + prostaglandin C1 [extracellular]
   Genes: SLCO2A1

241. HMR_6228
   GSH [cytosol] + HCO3- [cytosol] + prostaglandin C1 [extracellular] → GSH [extracellular] + HCO3- [extracellular] + prostaglandin C1 [cytosol]
   Genes: SLCO2A1

242. (reversible)
   GSH [extracellular] + HCO3- [extracellular] + prostaglandin C2 [cytosol] → GSH [cytosol] + HCO3- [cytosol] + prostaglandin C2 [extracellular]
   Genes: SLCO2A1

243. HMR_6229
   GSH [cytosol] + HCO3- [cytosol] + prostaglandin C2 [extracellular] → GSH [extracellular] + HCO3- [extracellular] + prostaglandin C2 [cytosol]
   Genes: SLCO2A1